AGORA2 Salmonella enterica subsp enterica serovar Montevideo str CT 02035278: Transport, periplasmatic (part 1 of 5)
Organism: Salmonella enterica subsp enterica serovar Montevideo str CT 02035278
1046 reactions.

reaction | equation | compartment | EC | gene rule | PMID
(S)-propane-1,2-diol diffusion extracellular to periplasm | (S)-propane-1,2-diol [extracellular space] <=> (S)-propane-1,2-diol [periplasm] | several | - | - | -
S-Propane-1,2-diol facilitated transport, periplasmatic | (S)-propane-1,2-diol [periplasm] <=> (S)-propane-1,2-diol [cytosol] | several | - | - | -
1,5-Diaminopentane diffusion extracellular to periplasm | 1,5-Diaminopentane [extracellular space] <=> 1,5-Diaminopentane [periplasm] | several | - | - | -
Lysine/Cadaverine antiporter, periplasmatic | 1,5-Diaminopentane [cytosol] + H+ [periplasm] + L-lysine [periplasm] <=> 1,5-Diaminopentane [periplasm] + H+ [cytosol] + L-lysine [cytosol] | several | - | - | -
L-lysine reversible transport via proton symport, periplasmatic | H+ [periplasm] + L-lysine [periplasm] <=> H+ [cytosol] + L-lysine [cytosol] | several | - | - | -
L-lysine transport out via proton antiport (cytoplasm to extracellular), periplasmatic | H+ [periplasm] + L-lysine [cytosol] => H+ [cytosol] + L-lysine [periplasm] | several | - | - | -
L-lysine diffusion extracellular to periplasm | L-lysine [extracellular space] <=> L-lysine [periplasm] | several | - | - | -
1,5-Diaminopentane (cadaverine) export, periplasmatic | 1,5-Diaminopentane [cytosol] => 1,5-Diaminopentane [periplasm] | several | - | - | -
1-hydroxy S-ibuprofen-glucuronide diffusion extracellular to periplasm | 1-hydroxy S-ibuprofen-glucuronide [extracellular space] <=> 1-hydroxy S-ibuprofen-glucuronide [periplasm] | several | - | - | -
Glucuronate transport in via proton symport (in),1-hydroxy S-ibuprofen-glucuronide, periplasmatic | 1-hydroxy S-ibuprofen-glucuronide [periplasm] + H+ [periplasm] => 1-hydroxy S-ibuprofen-glucuronide [cytosol] + H+ [cytosol] | several | - | - | -
beta-glucuronidase reaction product export,1-hydroxy S-ibuprofen, periplasmatic | 1-hydroxy S-ibuprofen [cytosol] => 1-hydroxy S-ibuprofen [periplasm] | several | - | - | -
1-hydroxy S-ibuprofen diffusion extracellular to periplasm | 1-hydroxy S-ibuprofen [extracellular space] <=> 1-hydroxy S-ibuprofen [periplasm] | several | - | - | -
1-OH-midazolam-glucuronide diffusion extracellular to periplasm | 1-OH-midazolam-glucuronide [extracellular space] <=> 1-OH-midazolam-glucuronide [periplasm] | several | - | - | -
Glucuronate transport in via proton symport 1-OH-midazolam-glucuronide, periplasmatic | 1-OH-midazolam-glucuronide [periplasm] + H+ [periplasm] => 1-OH-midazolam-glucuronide [cytosol] + H+ [cytosol] | several | - | - | -
beta-glucuronidase reaction product export 1-OH-midazolam, periplasmatic | 1-OH-midazolam [cytosol] => 1-OH-midazolam [periplasm] | several | - | - | -
1-OH-midazolam diffusion extracellular to periplasm | 1-OH-midazolam [extracellular space] <=> 1-OH-midazolam [periplasm] | several | - | - | -
2-Dehydro-3-deoxy-D-gluconate diffusion extracellular to periplasm | 2-Dehydro-3-deoxy-D-gluconate [extracellular space] <=> 2-Dehydro-3-deoxy-D-gluconate [periplasm] | several | - | - | -
2-dehydro-3-deoxy-D-gluconate transport via proton symport, reversible, periplasmatic | 2-Dehydro-3-deoxy-D-gluconate [periplasm] + H+ [periplasm] <=> 2-Dehydro-3-deoxy-D-gluconate [cytosol] + H+ [cytosol] | several | - | - | -
2-Demethylmenaquinone 8 diffusion extracellular to periplasm | 2-Demethylmenaquinone 8 [extracellular space] <=> 2-Demethylmenaquinone 8 [periplasm] | several | - | - | -
2-Demethylmenaquinone 8 uptake via ABC transporter, periplasmatic | 2-Demethylmenaquinone 8 [periplasm] + ATP [cytosol] + H2O [cytosol] => 2-Demethylmenaquinone 8 [cytosol] + ADP [cytosol] + H+ [cytosol] + phosphate [cytosol] | several | - | - | -
2-hydroxy-atorvastatin-acyl-glucuronide diffusion extracellular to periplasm | 2-hydroxy-atorvastatin-acyl-glucuronide [extracellular space] <=> 2-hydroxy-atorvastatin-acyl-glucuronide [periplasm] | several | - | - | -
Glucuronate transport in via proton symport 2-hydroxy-atorvastatin-acyl-glucuronide, periplasmatic | 2-hydroxy-atorvastatin-acyl-glucuronide [periplasm] + H+ [periplasm] => 2-hydroxy-atorvastatin-acyl-glucuronide [cytosol] + H+ [cytosol] | several | - | - | -
beta-glucuronidase reaction product export 2-hydroxy-atorvastatin-acid / ortho-hydroxy-atorvastatin acid, periplasmatic | 2-hydroxy-atorvastatin-acid / ortho-hydroxy-atorvastatin acid [cytosol] => 2-hydroxy-atorvastatin-acid / ortho-hydroxy-atorvastatin acid [periplasm] | several | - | - | -
2-hydroxy-atorvastatin-acid / ortho-hydroxy-atorvastatin acid diffusion extracellular to periplasm | 2-hydroxy-atorvastatin-acid / ortho-hydroxy-atorvastatin acid [extracellular space] <=> 2-hydroxy-atorvastatin-acid / ortho-hydroxy-atorvastatin acid [periplasm] | several | - | - | -
2-hydroxy-atorvastatin-lactone-glucuronide diffusion extracellular to periplasm | 2-hydroxy-atorvastatin-lactone-glucuronide [extracellular space] <=> 2-hydroxy-atorvastatin-lactone-glucuronide [periplasm] | several | - | - | -
Glucuronate transport in via proton symport 2-hydroxy-atorvastatin-lactone-glucuronide, periplasmatic | 2-hydroxy-atorvastatin-lactone-glucuronide [periplasm] + H+ [periplasm] => 2-hydroxy-atorvastatin-lactone-glucuronide [cytosol] + H+ [cytosol] | several | - | - | -
beta-glucuronidase reaction product export 2-hydroxy-atorvastatin-lactone / ortho-hydroxy-atorvastatin lactone, periplasmatic | 2-hydroxy-atorvastatin-lactone / ortho-hydroxy-atorvastatin lactone [cytosol] => 2-hydroxy-atorvastatin-lactone / ortho-hydroxy-atorvastatin lactone [periplasm] | several | - | - | -
2-hydroxy-atorvastatin-lactone / ortho-hydroxy-atorvastatin lactone diffusion extracellular to periplasm | 2-hydroxy-atorvastatin-lactone / ortho-hydroxy-atorvastatin lactone [extracellular space] <=> 2-hydroxy-atorvastatin-lactone / ortho-hydroxy-atorvastatin lactone [periplasm] | several | - | - | -
2-hydroxy S-ibuprofen-glucuronide diffusion extracellular to periplasm | 2-hydroxy S-ibuprofen-glucuronide [extracellular space] <=> 2-hydroxy S-ibuprofen-glucuronide [periplasm] | several | - | - | -
Glucuronate transport in via proton symport (in),2-hydroxy S-ibuprofen-glucuronide, periplasmatic | 2-hydroxy S-ibuprofen-glucuronide [periplasm] + H+ [periplasm] => 2-hydroxy S-ibuprofen-glucuronide [cytosol] + H+ [cytosol] | several | - | - | -
beta-glucuronidase reaction product export,2-hydroxy-S-ibuprofen, periplasmatic | 2-hydroxy-S-ibuprofen [cytosol] => 2-hydroxy-S-ibuprofen [periplasm] | several | - | - | -
2-hydroxy-S-ibuprofen diffusion extracellular to periplasm | 2-hydroxy-S-ibuprofen [extracellular space] <=> 2-hydroxy-S-ibuprofen [periplasm] | several | - | - | -
2-Hydroxy Carbamazepine Glucuronide diffusion extracellular to periplasm | 2-Hydroxy Carbamazepine Glucuronide [extracellular space] <=> 2-Hydroxy Carbamazepine Glucuronide [periplasm] | several | - | - | -
Glucuronate transport in via proton symport 2-Hydroxy Carbamazepine Glucuronide, periplasmatic | 2-Hydroxy Carbamazepine Glucuronide [periplasm] + H+ [periplasm] => 2-Hydroxy Carbamazepine Glucuronide [cytosol] + H+ [cytosol] | several | - | - | -
beta-glucuronidase reaction product export 2-Hydroxycarbamazepine, periplasmatic | 2-Hydroxycarbamazepine [cytosol] => 2-Hydroxycarbamazepine [periplasm] | several | - | - | -
2-Hydroxycarbamazepine diffusion extracellular to periplasm | 2-Hydroxycarbamazepine [extracellular space] <=> 2-Hydroxycarbamazepine [periplasm] | several | - | - | -
2-Hydroxymetronidazole Glucuronide diffusion extracellular to periplasm | 2-Hydroxymetronidazole Glucuronide [extracellular space] <=> 2-Hydroxymetronidazole Glucuronide [periplasm] | several | - | - | -
Glucuronate transport in via proton symport 2-Hydroxymetronidazole Glucuronide, periplasmatic | 2-Hydroxymetronidazole Glucuronide [periplasm] + H+ [periplasm] => 2-Hydroxymetronidazole Glucuronide [cytosol] + H+ [cytosol] | several | - | - | -
beta-glucuronidase reaction product export 2-Hydroxymetronidazole, periplasmatic | 2-Hydroxymetronidazole [cytosol] => 2-Hydroxymetronidazole [periplasm] | several | - | - | -
2-Hydroxymetronidazole diffusion extracellular to periplasm | 2-Hydroxymetronidazole [extracellular space] <=> 2-Hydroxymetronidazole [periplasm] | several | - | - | -
(3,4-dihydroxyphenyl)acetate diffusion extracellular to periplasm | (3,4-dihydroxyphenyl)acetate [extracellular space] <=> (3,4-dihydroxyphenyl)acetate [periplasm] | several | - | - | -
(3,4-dihydroxyphenyl)acetate transport in via proton symport reversible, periplasmatic | (3,4-dihydroxyphenyl)acetate [periplasm] + H+ [periplasm] <=> (3,4-dihydroxyphenyl)acetate [cytosol] + H+ [cytosol] | several | - | - | -
L-dopa diffusion extracellular to periplasm | L-dopa [extracellular space] <=> L-dopa [periplasm] | several | - | - | -
L-Dopa/Dopamine antiport, periplasmatic | L-dopa [periplasm] + Dopamine [cytosol] <=> L-dopa [cytosol] + Dopamine [periplasm] | several | - | - | -
Dopamine diffusion extracellular to periplasm | Dopamine [extracellular space] <=> Dopamine [periplasm] | several | - | - | -
3-hydroxy S-ibuprofen-glucuronide diffusion extracellular to periplasm | 3-hydroxy S-ibuprofen-glucuronide [extracellular space] <=> 3-hydroxy S-ibuprofen-glucuronide [periplasm] | several | - | - | -
Glucuronate transport in via proton symport (in),3-hydroxy S-ibuprofen-glucuronide, periplasmatic | 3-hydroxy S-ibuprofen-glucuronide [periplasm] + H+ [periplasm] => 3-hydroxy S-ibuprofen-glucuronide [cytosol] + H+ [cytosol] | several | - | - | -
beta-glucuronidase reaction product export,3-hydroxy S-ibuprofen, periplasmatic | 3-hydroxy S-ibuprofen [cytosol] => 3-hydroxy S-ibuprofen [periplasm] | several | - | - | -
3-hydroxy S-ibuprofen diffusion extracellular to periplasm | 3-hydroxy S-ibuprofen [extracellular space] <=> 3-hydroxy S-ibuprofen [periplasm] | several | - | - | -
3-Hydroxyphenylacetate diffusion extracellular to periplasm | 3-Hydroxyphenylacetate [extracellular space] <=> 3-Hydroxyphenylacetate [periplasm] | several | - | - | -
3-Hydroxyphenylacetate transport in via proton symport reversible, periplasmatic | 3-Hydroxyphenylacetate [periplasm] + H+ [periplasm] <=> 3-Hydroxyphenylacetate [cytosol] + H+ [cytosol] | several | - | - | -
beta-glucuronidase reaction product export 3-methoxy-acetaminophen, periplasmatic | 3-methoxy-acetaminophen [cytosol] => 3-methoxy-acetaminophen [periplasm] | several | - | - | -
3-methoxy-acetaminophen diffusion extracellular to periplasm | 3-methoxy-acetaminophen [extracellular space] <=> 3-methoxy-acetaminophen [periplasm] | several | - | - | -
3-Hydroxy Carbamazepine Glucuronide diffusion extracellular to periplasm | 3-Hydroxy Carbamazepine Glucuronide [extracellular space] <=> 3-Hydroxy Carbamazepine Glucuronide [periplasm] | several | - | - | -
Glucuronate transport in via proton symport 3-Hydroxy Carbamazepine Glucuronide, periplasmatic | 3-Hydroxy Carbamazepine Glucuronide [periplasm] + H+ [periplasm] => 3-Hydroxy Carbamazepine Glucuronide [cytosol] + H+ [cytosol] | several | - | - | -
beta-glucuronidase reaction product export 3-Hydroxycarbamazepine, periplasmatic | 3-Hydroxycarbamazepine [cytosol] => 3-Hydroxycarbamazepine [periplasm] | several | - | - | -
3-Hydroxycarbamazepine diffusion extracellular to periplasm | 3-Hydroxycarbamazepine [extracellular space] <=> 3-Hydroxycarbamazepine [periplasm] | several | - | - | -
3-Hydroxydesloratadine Glucuronide diffusion extracellular to periplasm | 3-Hydroxydesloratadine Glucuronide [extracellular space] <=> 3-Hydroxydesloratadine Glucuronide [periplasm] | several | - | - | -
Glucuronate transport in via proton symport 3-Hydroxydesloratadine Glucuronide, periplasmatic | 3-Hydroxydesloratadine Glucuronide [periplasm] + H+ [periplasm] => 3-Hydroxydesloratadine Glucuronide [cytosol] + H+ [cytosol] | several | - | - | -
beta-glucuronidase reaction product export 3-Hydroxydesloratadine, periplasmatic | 3-Hydroxydesloratadine [cytosol] => 3-Hydroxydesloratadine [periplasm] | several | - | - | -
3-Hydroxydesloratadine diffusion extracellular to periplasm | 3-Hydroxydesloratadine [extracellular space] <=> 3-Hydroxydesloratadine [periplasm] | several | - | - | -
3-Hydroxy N-Desethylamiodarone Glucuronide (3-Hydroxy_MDEA_Glc) (M15) diffusion extracellular to periplasm | 3-Hydroxy N-Desethylamiodarone Glucuronide (3-Hydroxy_MDEA_Glc) (M15) [extracellular space] <=> 3-Hydroxy N-Desethylamiodarone Glucuronide (3-Hydroxy_MDEA_Glc) (M15) [periplasm] | several | - | - | -
Glucuronate transport in via proton symport 3-Hydroxy N-Desethylamiodarone Glucuronide (3-Hydroxy_MDEA_Glc) (M15), periplasmatic | 3-Hydroxy N-Desethylamiodarone Glucuronide (3-Hydroxy_MDEA_Glc) (M15) [periplasm] + H+ [periplasm] => 3-Hydroxy N-Desethylamiodarone Glucuronide (3-Hydroxy_MDEA_Glc) (M15) [cytosol] + H+ [cytosol] | several | - | - | -
beta-glucuronidase reaction product export 3-Hydroxy N-Desethylamiodarone (3-Hydroxy_MDEA) (M8), periplasmatic | 3-Hydroxy N-Desethylamiodarone (3-Hydroxy_MDEA) (M8) [cytosol] => 3-Hydroxy N-Desethylamiodarone (3-Hydroxy_MDEA) (M8) [periplasm] | several | - | - | -
3-Hydroxy N-Desethylamiodarone (3-Hydroxy_MDEA) (M8) diffusion extracellular to periplasm | 3-Hydroxy N-Desethylamiodarone (3-Hydroxy_MDEA) (M8) [extracellular space] <=> 3-Hydroxy N-Desethylamiodarone (3-Hydroxy_MDEA) (M8) [periplasm] | several | - | - | -
3-Hydroxymorphinan O-Glucuronide diffusion extracellular to periplasm | 3-Hydroxymorphinan O-Glucuronide [extracellular space] <=> 3-Hydroxymorphinan O-Glucuronide [periplasm] | several | - | - | -
Glucuronate transport in via proton symport 3-Hydroxymorphinan O-Glucuronide, periplasmatic | 3-Hydroxymorphinan O-Glucuronide [periplasm] + H+ [periplasm] => 3-Hydroxymorphinan O-Glucuronide [cytosol] + H+ [cytosol] | several | - | - | -
beta-glucuronidase reaction product export 3-Hydroxymorphinan, periplasmatic | 3-Hydroxymorphinan [cytosol] => 3-Hydroxymorphinan [periplasm] | several | - | - | -
3-Hydroxymorphinan diffusion extracellular to periplasm | 3-Hydroxymorphinan [extracellular space] <=> 3-Hydroxymorphinan [periplasm] | several | - | - | -
4-Aminobutanoate diffusion extracellular to periplasm | 4-Aminobutanoate [extracellular space] <=> 4-Aminobutanoate [periplasm] | several | - | - | -
Transport of 4-Aminobutyrate  via Proton Symport, Reversible, periplasmatic | 4-Aminobutanoate [periplasm] + H+ [periplasm] <=> 4-Aminobutanoate [cytosol] + H+ [cytosol] | several | - | - | -
4-Dehydroxytempol 1-O-Glucuronide diffusion extracellular to periplasm | 4-Dehydroxytempol 1-O-Glucuronide [extracellular space] <=> 4-Dehydroxytempol 1-O-Glucuronide [periplasm] | several | - | - | -
Glucuronate transport in via proton symport 4-Dehydroxytempol 1-O-Glucuronide, periplasmatic | 4-Dehydroxytempol 1-O-Glucuronide [periplasm] + H+ [periplasm] => 4-Dehydroxytempol 1-O-Glucuronide [cytosol] + H+ [cytosol] | several | - | - | -
beta-glucuronidase reaction product export 4-Dehydroxytempol, periplasmatic | 4-Dehydroxytempol [cytosol] => 4-Dehydroxytempol [periplasm] | several | - | - | -
4-Dehydroxytempol diffusion extracellular to periplasm | 4-Dehydroxytempol [extracellular space] <=> 4-Dehydroxytempol [periplasm] | several | - | - | -
4-OH-midazolam-glucuronide diffusion extracellular to periplasm | 4-OH-midazolam-glucuronide [extracellular space] <=> 4-OH-midazolam-glucuronide [periplasm] | several | - | - | -
Glucuronate transport in via proton symport 4-OH-midazolam-glucuronide, periplasmatic | 4-OH-midazolam-glucuronide [periplasm] + H+ [periplasm] => 4-OH-midazolam-glucuronide [cytosol] + H+ [cytosol] | several | - | - | -
beta-glucuronidase reaction product export 4-OH-midazolam, periplasmatic | 4-OH-midazolam [cytosol] => 4-OH-midazolam [periplasm] | several | - | - | -
4-OH-midazolam diffusion extracellular to periplasm | 4-OH-midazolam [extracellular space] <=> 4-OH-midazolam [periplasm] | several | - | - | -
4-Hydroxydiclofenac Glucuronide diffusion extracellular to periplasm | 4-Hydroxydiclofenac Glucuronide [extracellular space] <=> 4-Hydroxydiclofenac Glucuronide [periplasm] | several | - | - | -
Glucuronate transport in via proton symport 4-Hydroxydiclofenac Glucuronide, periplasmatic | 4-Hydroxydiclofenac Glucuronide [periplasm] + H+ [periplasm] => 4-Hydroxydiclofenac Glucuronide [cytosol] + H+ [cytosol] | several | - | - | -
beta-glucuronidase reaction product export 4-Hydroxydiclofenac, periplasmatic | 4-Hydroxydiclofenac [cytosol] => 4-Hydroxydiclofenac [periplasm] | several | - | - | -
4-Hydroxydiclofenac diffusion extracellular to periplasm | 4-Hydroxydiclofenac [extracellular space] <=> 4-Hydroxydiclofenac [periplasm] | several | - | - | -
4-Hydroxybenzyl Ketoprofen Glucuronide diffusion extracellular to periplasm | 4-Hydroxybenzyl Ketoprofen Glucuronide [extracellular space] <=> 4-Hydroxybenzyl Ketoprofen Glucuronide [periplasm] | several | - | - | -
Glucuronate transport in via proton symport 4-Hydroxybenzyl Ketoprofen Glucuronide, periplasmatic | 4-Hydroxybenzyl Ketoprofen Glucuronide [periplasm] + H+ [periplasm] => 4-Hydroxybenzyl Ketoprofen Glucuronide [cytosol] + H+ [cytosol] | several | - | - | -
beta-glucuronidase reaction product export 4-Hydroxybenzyl Ketoprofen, periplasmatic | 4-Hydroxybenzyl Ketoprofen [cytosol] => 4-Hydroxybenzyl Ketoprofen [periplasm] | several | - | - | -
4-Hydroxybenzyl Ketoprofen diffusion extracellular to periplasm | 4-Hydroxybenzyl Ketoprofen [extracellular space] <=> 4-Hydroxybenzyl Ketoprofen [periplasm] | several | - | - | -
4-Hydroxy Levamisole Glucuronide diffusion extracellular to periplasm | 4-Hydroxy Levamisole Glucuronide [extracellular space] <=> 4-Hydroxy Levamisole Glucuronide [periplasm] | several | - | - | -
Glucuronate transport in via proton symport 4-Hydroxy Levamisole Glucuronide, periplasmatic | 4-Hydroxy Levamisole Glucuronide [periplasm] + H+ [periplasm] => 4-Hydroxy Levamisole Glucuronide [cytosol] + H+ [cytosol] | several | - | - | -
beta-glucuronidase reaction product export 4-Hydroxy Levamisole (M1), periplasmatic | 4-Hydroxy Levamisole (M1) [cytosol] => 4-Hydroxy Levamisole (M1) [periplasm] | several | - | - | -
4-Hydroxy Levamisole (M1) diffusion extracellular to periplasm | 4-Hydroxy Levamisole (M1) [extracellular space] <=> 4-Hydroxy Levamisole (M1) [periplasm] | several | - | - | -
4-Hydroxymethamphetamine Glucuronide diffusion extracellular to periplasm | 4-Hydroxymethamphetamine Glucuronide [extracellular space] <=> 4-Hydroxymethamphetamine Glucuronide [periplasm] | several | - | - | -
Glucuronate transport in via proton symport 4-Hydroxymethamphetamine Glucuronide, periplasmatic | 4-Hydroxymethamphetamine Glucuronide [periplasm] + H+ [periplasm] => 4-Hydroxymethamphetamine Glucuronide [cytosol] + H+ [cytosol] | several | - | - | -
beta-glucuronidase reaction product export 4-Hydroxymethamphetamine, periplasmatic | 4-Hydroxymethamphetamine [cytosol] => 4-Hydroxymethamphetamine [periplasm] | several | - | - | -
4-Hydroxymethamphetamine diffusion extracellular to periplasm | 4-Hydroxymethamphetamine [extracellular space] <=> 4-Hydroxymethamphetamine [periplasm] | several | - | - | -
4-Hydroxypropranolol Glucuronide diffusion extracellular to periplasm | 4-Hydroxypropranolol Glucuronide [extracellular space] <=> 4-Hydroxypropranolol Glucuronide [periplasm] | several | - | - | -
Glucuronate transport in via proton symport 4-Hydroxypropranolol Glucuronide, periplasmatic | 4-Hydroxypropranolol Glucuronide [periplasm] + H+ [periplasm] => 4-Hydroxypropranolol Glucuronide [cytosol] + H+ [cytosol] | several | - | - | -
beta-glucuronidase reaction product export 4-Hydroxypropanolol, periplasmatic | 4-Hydroxypropanolol [cytosol] => 4-Hydroxypropanolol [periplasm] | several | - | - | -
4-Hydroxypropanolol diffusion extracellular to periplasm | 4-Hydroxypropanolol [extracellular space] <=> 4-Hydroxypropanolol [periplasm] | several | - | - | -
4-Hydroxy Triazolam Glucuronide diffusion extracellular to periplasm | 4-Hydroxy Triazolam Glucuronide [extracellular space] <=> 4-Hydroxy Triazolam Glucuronide [periplasm] | several | - | - | -
Glucuronate transport in via proton symport 4-Hydroxy Triazolam Glucuronide, periplasmatic | 4-Hydroxy Triazolam Glucuronide [periplasm] + H+ [periplasm] => 4-Hydroxy Triazolam Glucuronide [cytosol] + H+ [cytosol] | several | - | - | -
beta-glucuronidase reaction product export 4-Hydroxytriazolam, periplasmatic | 4-Hydroxytriazolam [cytosol] => 4-Hydroxytriazolam [periplasm] | several | - | - | -
4-Hydroxytriazolam diffusion extracellular to periplasm | 4-Hydroxytriazolam [extracellular space] <=> 4-Hydroxytriazolam [periplasm] | several | - | - | -
4-Hydroxyvoriconazole Glucuronide diffusion extracellular to periplasm | 4-Hydroxyvoriconazole Glucuronide [extracellular space] <=> 4-Hydroxyvoriconazole Glucuronide [periplasm] | several | - | - | -
Glucuronate transport in via proton symport 4-Hydroxyvoriconazole Glucuronide, periplasmatic | 4-Hydroxyvoriconazole Glucuronide [periplasm] + H+ [periplasm] => 4-Hydroxyvoriconazole Glucuronide [cytosol] + H+ [cytosol] | several | - | - | -
beta-glucuronidase reaction product export 4-Hydroxyvoriconazole, periplasmatic | 4-Hydroxyvoriconazole [cytosol] => 4-Hydroxyvoriconazole [periplasm] | several | - | - | -
4-Hydroxyvoriconazole diffusion extracellular to periplasm | 4-Hydroxyvoriconazole [extracellular space] <=> 4-Hydroxyvoriconazole [periplasm] | several | - | - | -
5-aminosalicylic acid (Mesalamine) diffusion extracellular to periplasm | 5-Aminosalicylic Acid (Mesalamine) [extracellular space] <=> 5-Aminosalicylic Acid (Mesalamine) [periplasm] | several | - | - | -
5-aminosalicylic acid permease, periplasmatic | 5-Aminosalicylic Acid (Mesalamine) [periplasm] <=> 5-Aminosalicylic Acid (Mesalamine) [cytosol] | several | - | - | -
5-Fluorouracil diffusion extracellular to periplasm | 5-Fluorouracil [extracellular space] <=> 5-Fluorouracil [periplasm] | several | - | - | -
5-Fluorouracil transport via Faciliated Diffusion, periplasmatic | 5-Fluorouracil [periplasm] <=> 5-Fluorouracil [cytosol] | several | - | - | -
5-hydroxy-fluvastatin-glucuronide diffusion extracellular to periplasm | 5-hydroxy-fluvastatin-glucuronide [extracellular space] <=> 5-hydroxy-fluvastatin-glucuronide [periplasm] | several | - | - | -
Glucuronate transport in via proton symport 5-hydroxy-fluvastatin-glucuronide, periplasmatic | 5-hydroxy-fluvastatin-glucuronide [periplasm] + H+ [periplasm] => 5-hydroxy-fluvastatin-glucuronide [cytosol] + H+ [cytosol] | several | - | - | -
beta-glucuronidase reaction product export 5-hydroxy-fluvastatin, periplasmatic | 5-hydroxy-fluvastatin [cytosol] => 5-hydroxy-fluvastatin [periplasm] | several | - | - | -
5-hydroxy-fluvastatin diffusion extracellular to periplasm | 5-hydroxy-fluvastatin [extracellular space] <=> 5-hydroxy-fluvastatin [periplasm] | several | - | - | -
5-Hydroxy-Sulfapyridine-O-Glucuronide diffusion extracellular to periplasm | 5-Hydroxy-Sulfapyridine-O-Glucuronide [extracellular space] <=> 5-Hydroxy-Sulfapyridine-O-Glucuronide [periplasm] | several | - | - | -
Glucuronate transport in via proton symport 5-Hydroxy-Sulfapyridine-O-Glucuronide, periplasmatic | 5-Hydroxy-Sulfapyridine-O-Glucuronide [periplasm] + H+ [periplasm] => 5-Hydroxy-Sulfapyridine-O-Glucuronide [cytosol] + H+ [cytosol] | several | - | - | -
beta-glucuronidase reaction product export 5-Hydroxy-Sulfapyridine, periplasmatic | 5-Hydroxy-Sulfapyridine [cytosol] => 5-Hydroxy-Sulfapyridine [periplasm] | several | - | - | -
5-Hydroxy-Sulfapyridine diffusion extracellular to periplasm | 5-Hydroxy-Sulfapyridine [extracellular space] <=> 5-Hydroxy-Sulfapyridine [periplasm] | several | - | - | -
6-beta-OH-gliclazide-glucuronide diffusion extracellular to periplasm | 6-beta-OH-gliclazide-glucuronide [extracellular space] <=> 6-beta-OH-gliclazide-glucuronide [periplasm] | several | - | - | -
Glucuronate transport in via proton symport 6-beta-OH-gliclazide-glucuronide, periplasmatic | 6-beta-OH-gliclazide-glucuronide [periplasm] + H+ [periplasm] => 6-beta-OH-gliclazide-glucuronide [cytosol] + H+ [cytosol] | several | - | - | -
beta-glucuronidase reaction product export 6-beta-OH-gliclazide, periplasmatic | 6-beta-OH-gliclazide [cytosol] => 6-beta-OH-gliclazide [periplasm] | several | - | - | -
6-beta-OH-gliclazide diffusion extracellular to periplasm | 6-beta-OH-gliclazide [extracellular space] <=> 6-beta-OH-gliclazide [periplasm] | several | - | - | -
6-hydroxy-fluvastatin-glucuronide diffusion extracellular to periplasm | 6-hydroxy-fluvastatin-glucuronide [extracellular space] <=> 6-hydroxy-fluvastatin-glucuronide [periplasm] | several | - | - | -
Glucuronate transport in via proton symport 6-hydroxy-fluvastatin-glucuronide, periplasmatic | 6-hydroxy-fluvastatin-glucuronide [periplasm] + H+ [periplasm] => 6-hydroxy-fluvastatin-glucuronide [cytosol] + H+ [cytosol] | several | - | - | -
beta-glucuronidase reaction product export 6-hydroxy-fluvastatin, periplasmatic | 6-hydroxy-fluvastatin [cytosol] => 6-hydroxy-fluvastatin [periplasm] | several | - | - | -
6-hydroxy-fluvastatin diffusion extracellular to periplasm | 6-hydroxy-fluvastatin [extracellular space] <=> 6-hydroxy-fluvastatin [periplasm] | several | - | - | -
7-Aminoclonazepam diffusion extracellular to periplasm | 7-Aminoclonazepam [extracellular space] <=> 7-Aminoclonazepam [periplasm] | several | - | - | -
7-beta-OH-gliclazide-glucuronide diffusion extracellular to periplasm | 7-beta-OH-gliclazide-glucuronide [extracellular space] <=> 7-beta-OH-gliclazide-glucuronide [periplasm] | several | - | - | -
Glucuronate transport in via proton symport (in),7-beta-OH-gliclazide-glucuronide, periplasmatic | 7-beta-OH-gliclazide-glucuronide [periplasm] + H+ [periplasm] => 7-beta-OH-gliclazide-glucuronide [cytosol] + H+ [cytosol] | several | - | - | -
beta-glucuronidase reaction product export,7-beta-OH-gliclazide, periplasmatic | 7-beta-OH-gliclazide [cytosol] => 7-beta-OH-gliclazide [periplasm] | several | - | - | -
7-beta-OH-gliclazide diffusion extracellular to periplasm | 7-beta-OH-gliclazide [extracellular space] <=> 7-beta-OH-gliclazide [periplasm] | several | - | - | -
7-hydroxy-Efavirenz Glucuronide diffusion extracellular to periplasm | 7-hydroxy-Efavirenz Glucuronide [extracellular space] <=> 7-hydroxy-Efavirenz Glucuronide [periplasm] | several | - | - | -
Glucuronate transport in via proton symport 7-hydroxy-Efavirenz Glucuronide, periplasmatic | 7-hydroxy-Efavirenz Glucuronide [periplasm] + H+ [periplasm] => 7-hydroxy-Efavirenz Glucuronide [cytosol] + H+ [cytosol] | several | - | - | -
beta-glucuronidase reaction product export 7-hydroxy-Efavirenz, periplasmatic | 7-hydroxy-Efavirenz [cytosol] => 7-hydroxy-Efavirenz [periplasm] | several | - | - | -
7-hydroxy-Efavirenz diffusion extracellular to periplasm | 7-hydroxy-Efavirenz [extracellular space] <=> 7-hydroxy-Efavirenz [periplasm] | several | - | - | -
8,14-Dihydroxyefavirenz Glucuronide diffusion extracellular to periplasm | 8,14-Dihydroxyefavirenz Glucuronide [extracellular space] <=> 8,14-Dihydroxyefavirenz Glucuronide [periplasm] | several | - | - | -
Glucuronate transport in via proton symport 8 14-Dihydroxyefavirenz Glucuronide, periplasmatic | 8,14-Dihydroxyefavirenz Glucuronide [periplasm] + H+ [periplasm] => 8,14-Dihydroxyefavirenz Glucuronide [cytosol] + H+ [cytosol] | several | - | - | -
beta-glucuronidase reaction product export 8 14-Dihydroxyefavirenz, periplasmatic | 8,14-Dihydroxyefavirenz [cytosol] => 8,14-Dihydroxyefavirenz [periplasm] | several | - | - | -
8,14-Dihydroxyefavirenz diffusion extracellular to periplasm | 8,14-Dihydroxyefavirenz [extracellular space] <=> 8,14-Dihydroxyefavirenz [periplasm] | several | - | - | -
8-hydroxy-Efavirenz Glucuronide diffusion extracellular to periplasm | 8-hydroxy-Efavirenz Glucuronide [extracellular space] <=> 8-hydroxy-Efavirenz Glucuronide [periplasm] | several | - | - | -
Glucuronate transport in via proton symport 8-hydroxy-Efavirenz Glucuronide, periplasmatic | 8-hydroxy-Efavirenz Glucuronide [periplasm] + H+ [periplasm] => 8-hydroxy-Efavirenz Glucuronide [cytosol] + H+ [cytosol] | several | - | - | -
beta-glucuronidase reaction product export 8-hydroxy-Efavirenz, periplasmatic | 8-hydroxy-Efavirenz [cytosol] => 8-hydroxy-Efavirenz [periplasm] | several | - | - | -
8-hydroxy-Efavirenz diffusion extracellular to periplasm | 8-hydroxy-Efavirenz [extracellular space] <=> 8-hydroxy-Efavirenz [periplasm] | several | - | - | -
N-Acetyl-5-Aminosalicylic Acid permease, periplasmatic | N-Acetyl-5-Aminosalicylic Acid [cytosol] <=> N-Acetyl-5-Aminosalicylic Acid [periplasm] | several | - | - | -
N-Acetyl-5-Aminosalicylic Acid diffusion extracellular to periplasm | N-Acetyl-5-Aminosalicylic Acid [extracellular space] <=> N-Acetyl-5-Aminosalicylic Acid [periplasm] | several | - | - | -
acetaldehyde diffusion extracellular to periplasm | Acetaldehyde [extracellular space] <=> Acetaldehyde [periplasm] | several | - | - | -
Acetaldehyde Reversible Transport, periplasmatic | Acetaldehyde [periplasm] <=> Acetaldehyde [cytosol] | several | - | - | -
N-acetyl-D-glucosamine diffusion extracellular to periplasm | N-acetyl-D-glucosamine [extracellular space] <=> N-acetyl-D-glucosamine [periplasm] | several | - | - | -
N-acetylglucosamine transport via proton symport irreversible, periplasmatic | N-acetyl-D-glucosamine [periplasm] + H+ [periplasm] => N-acetyl-D-glucosamine [cytosol] + H+ [cytosol] | several | - | - | -
N-Acetyl-D-glucosamine transport via PEP:Pyr PTS, periplasmatic | N-acetyl-D-glucosamine [periplasm] + Phosphoenolpyruvate [cytosol] => N-acetyl-D-glucosamine 6-phosphate(2-) [cytosol] + Pyruvate [cytosol] | several | - | - | -
Transport of Pyruvate Reversible via Proton Symport, periplasmatic | H+ [periplasm] + Pyruvate [periplasm] <=> H+ [cytosol] + Pyruvate [cytosol] | several | - | - | -
N-Acetylisoniazid permease, periplasmatic | N-Acetylisoniazid [cytosol] <=> N-Acetylisoniazid [periplasm] | several | - | - | -
N-Acetylisoniazid diffusion extracellular to periplasm | N-Acetylisoniazid [extracellular space] <=> N-Acetylisoniazid [periplasm] | several | - | - | -
Acetaminophen glucuronide diffusion extracellular to periplasm | Acetaminophen glucuronide [extracellular space] <=> Acetaminophen glucuronide [periplasm] | several | - | - | -
Glucuronate transport in via proton symport Acetaminophen glucuronide, periplasmatic | Acetaminophen glucuronide [periplasm] + H+ [periplasm] => Acetaminophen glucuronide [cytosol] + H+ [cytosol] | several | - | - | -
Acetaminophen Glucuronide diffusion extracellular to periplasm | Acetaminophen Glucuronide [extracellular space] <=> Acetaminophen Glucuronide [periplasm] | several | - | - | -
Glucuronate transport in via proton symport Acetaminophen Glucuronide, periplasmatic | Acetaminophen Glucuronide [periplasm] + H+ [periplasm] => Acetaminophen Glucuronide [cytosol] + H+ [cytosol] | several | - | - | -
beta-glucuronidase reaction product export Acetaminophen, periplasmatic | acetaminophen/ paracetamol [cytosol] => acetaminophen/ paracetamol [periplasm] | several | - | - | -
acetaminophen/ paracetamol diffusion extracellular to periplasm | acetaminophen/ paracetamol [extracellular space] <=> acetaminophen/ paracetamol [periplasm] | several | - | - | -
N-acetylneuraminate diffusion extracellular to periplasm | N-acetylneuraminate [extracellular space] <=> N-acetylneuraminate [periplasm] | several | - | - | -
N-acetylneuraminic acid uptake via ABC transporter, periplasmatic | N-acetylneuraminate [periplasm] + ATP [cytosol] + H2O [cytosol] => N-acetylneuraminate [cytosol] + ADP [cytosol] + H+ [cytosol] + phosphate [cytosol] | several | - | - | -
Acetyl 4-Aminobenzoylglycine Glucuronide diffusion extracellular to periplasm | Acetyl 4-Aminobenzoylglycine Glucuronide [extracellular space] <=> Acetyl 4-Aminobenzoylglycine Glucuronide [periplasm] | several | - | - | -
Glucuronate transport in via proton symport Acetyl 4-Aminobenzoylglycine Glucuronide, periplasmatic | Acetyl 4-Aminobenzoylglycine Glucuronide [periplasm] + H+ [periplasm] => Acetyl 4-Aminobenzoylglycine Glucuronide [cytosol] + H+ [cytosol] | several | - | - | -
beta-glucuronidase reaction product export Acetyl 4-Aminobenzoylglycine, periplasmatic | Acetyl 4-Aminobenzoylglycine [cytosol] => Acetyl 4-Aminobenzoylglycine [periplasm] | several | - | - | -
Acetyl 4-Aminobenzoylglycine diffusion extracellular to periplasm | Acetyl 4-Aminobenzoylglycine [extracellular space] <=> Acetyl 4-Aminobenzoylglycine [periplasm] | several | - | - | -
acetate diffusion extracellular to periplasm | Acetate [extracellular space] <=> Acetate [periplasm] | several | - | - | -
acetate transporter, periplasmatic | Acetate [periplasm] <=> Acetate [cytosol] | several | - | - | -
Adenine diffusion extracellular to periplasm | Adenine [extracellular space] <=> Adenine [periplasm] | several | - | - | -
Adenosylcobalamin diffusion extracellular to periplasm | Adenosylcobalamin [extracellular space] <=> Adenosylcobalamin [periplasm] | several | - | - | -
Adenosylcobalamin transport via ABC system, periplasmatic | Adenosylcobalamin [periplasm] + ATP [cytosol] + H2O [cytosol] => Adenosylcobalamin [cytosol] + ADP [cytosol] + H+ [cytosol] + phosphate [cytosol] | several | - | - | -
Release of B12 by SIMPle Diffusion, periplasmatic | Adenosylcobalamin [cytosol] => Adenosylcobalamin [periplasm] | several | - | - | -
2-Oxoglutarate diffusion extracellular to periplasm | 2-Oxoglutarate [extracellular space] <=> 2-Oxoglutarate [periplasm] | several | - | - | -
2-oxoglutarate reversible transport via symport, periplasmatic | 2-Oxoglutarate [periplasm] + H+ [periplasm] <=> 2-Oxoglutarate [cytosol] + H+ [cytosol] | several | - | - | -
L-alanyl-L-aspartate diffusion extracellular to periplasm | L-alanyl-L-aspartate [extracellular space] <=> L-alanyl-L-aspartate [periplasm] | several | - | - | -
L-alanyl-L-aspartate transport via ABC system, periplasmatic | L-alanyl-L-aspartate [periplasm] + ATP [cytosol] + H2O [cytosol] => ADP [cytosol] + L-alanyl-L-aspartate [cytosol] + H+ [cytosol] + phosphate [cytosol] | several | - | - | -
L-alanyl-L-glutamine diffusion extracellular to periplasm | L-alanyl-L-glutamine [extracellular space] <=> L-alanyl-L-glutamine [periplasm] | several | - | - | -
L-alanyl-L-glutamine transport via ABC system, periplasmatic | L-alanyl-L-glutamine [periplasm] + ATP [cytosol] + H2O [cytosol] => ADP [cytosol] + L-alanyl-L-glutamine [cytosol] + H+ [cytosol] + phosphate [cytosol] | several | - | - | -
L-alanyl-L-glutamate diffusion extracellular to periplasm | L-alanyl-L-glutamate [extracellular space] <=> L-alanyl-L-glutamate [periplasm] | several | - | - | -
L-alanyl-L-glutamate transport via ABC system, periplasmatic | L-alanyl-L-glutamate [periplasm] + ATP [cytosol] + H2O [cytosol] => ADP [cytosol] + L-alanyl-L-glutamate [cytosol] + H+ [cytosol] + phosphate [cytosol] | several | - | - | -
L-alanylglycine diffusion extracellular to periplasm | L-alanylglycine [extracellular space] <=> L-alanylglycine [periplasm] | several | - | - | -
L-alanylglycine transport via ABC system, periplasmatic | L-alanylglycine [periplasm] + ATP [cytosol] + H2O [cytosol] => ADP [cytosol] + L-alanylglycine [cytosol] + H+ [cytosol] + phosphate [cytosol] | several | - | - | -
L-alanyl-L-histidine diffusion extracellular to periplasm | L-alanyl-L-histidine [extracellular space] <=> L-alanyl-L-histidine [periplasm] | several | - | - | -
L-alanyl-L-histidine transport via ABC system, periplasmatic | L-alanyl-L-histidine [periplasm] + ATP [cytosol] + H2O [cytosol] => ADP [cytosol] + L-alanyl-L-histidine [cytosol] + H+ [cytosol] + phosphate [cytosol] | several | - | - | -
L-alanyl-L-leucine diffusion extracellular to periplasm | L-alanyl-L-leucine [extracellular space] <=> L-alanyl-L-leucine [periplasm] | several | - | - | -
L-alanyl-L-leucine transport via ABC system, periplasmatic | L-alanyl-L-leucine [periplasm] + ATP [cytosol] + H2O [cytosol] => ADP [cytosol] + L-alanyl-L-leucine [cytosol] + H+ [cytosol] + phosphate [cytosol] | several | - | - | -
L-alanyl-L-threonine diffusion extracellular to periplasm | L-alanyl-L-threonine [extracellular space] <=> L-alanyl-L-threonine [periplasm] | several | - | - | -
L-alanyl-L-threonine transport via ABC system, periplasmatic | L-alanyl-L-threonine [periplasm] + ATP [cytosol] + H2O [cytosol] => ADP [cytosol] + L-alanyl-L-threonine [cytosol] + H+ [cytosol] + phosphate [cytosol] | several | - | - | -
D-alanine diffusion extracellular to periplasm | D-alanine [extracellular space] <=> D-alanine [periplasm] | several | - | - | -
D-Alanine Transport via Proton Symport, periplasmatic | D-alanine [periplasm] + H+ [periplasm] <=> D-alanine [cytosol] + H+ [cytosol] | several | - | - | -
L-alanine diffusion extracellular to periplasm | L-alanine [extracellular space] <=> L-alanine [periplasm] | several | - | - | -
Transport of Alanine via Pat4, periplasmatic | L-alanine [periplasm] <=> L-alanine [cytosol] | several | - | - | -
L-alanine transport in via proton symport, periplasmatic | L-alanine [periplasm] + H+ [periplasm] => L-alanine [cytosol] + H+ [cytosol] | several | - | - | -
4-Hydroxyalprazolam Glucuronide diffusion extracellular to periplasm | 4-Hydroxyalprazolam Glucuronide [extracellular space] <=> 4-Hydroxyalprazolam Glucuronide [periplasm] | several | - | - | -
Glucuronate transport in via proton symport 4-Hydroxyalprazolam Glucuronide, periplasmatic | 4-Hydroxyalprazolam Glucuronide [periplasm] + H+ [periplasm] => 4-Hydroxyalprazolam Glucuronide [cytosol] + H+ [cytosol] | several | - | - | -
beta-glucuronidase reaction product export 4-Hydroxyalprazolam, periplasmatic | 4-Hydroxyalprazolam [cytosol] => 4-Hydroxyalprazolam [periplasm] | several | - | - | -
4-Hydroxyalprazolam diffusion extracellular to periplasm | 4-Hydroxyalprazolam [extracellular space] <=> 4-Hydroxyalprazolam [periplasm] | several | - | - | -